One subsystem of AGORA2 Moraxella catarrhalis BC7, a genome-scale metabolic model of Moraxella catarrhalis BC7, version 2.01: 3 reactions and 5 genes.
Reactions are grouped by the subsystem they have in other AGORA2 strains.

- NADP+ + Protein dithiol <=> H+ + NADPH + Protein disulfide in the cytoplasm. NADPH protein-disulfide oxidoreductase, encoded by E9S_RS02265. MetaNetX MNXR7442.
- ATP + Dephospho-CoA + H+ <=> Adenine + 2-(5-triphosphoribosyl)-3-dephospho-CoA in the cytoplasm. triphosphoribosyl-dephospho-CoA synthase, encoded by E9S_RS05920 or upp [WP_003657385.1].
- H2O + Peptide-L-methionine + Oxidized thioredoxin <=> Peptide-L-methionine (R)-S-oxide + Reduced thioredoxin in the cytoplasm. Peptide-methionine thioredoxin-disulfide S-oxidoreductase, encoded by E9S_RS03785 or E9S_RS00550. MetaNetX MNXR85179.

Genes: E9S_RS02265, E9S_RS05920, upp, E9S_RS03785, E9S_RS00550

Subsystem: Others